Path2Models BMID000000142484: Glucosinolate biosynthesis
Organism: Chlamydia trachomatis D/SotonD5
3 reactions and 1 gene.
The model assigns no subsystems; reactions are grouped by the KEGG pathway of their KEGG reaction, so a group may be only a fragment of its pathway. Arrows are two-way because the pipeline did not curate directions.

1. L-Leucine:2-oxoglutarate aminotransferase (MNXR31792_i), EC 2.6.1.42, 2.6.1.6, 2.6.1.67
   4-methyl-2-oxopentanoate + L-glutamate <-> L-leucine zwitterion + 2-oxoglutarate  (intracellular)
   Genes: SOTOND5_00826

2. L-Valine:2-oxoglutarate aminotransferase (MNXR32586_i), EC 2.6.1.42, 2.6.1.6
   3-methyl-2-oxobutanoate + L-glutamate <-> L-valine zwitterion + 2-oxoglutarate  (intracellular)
   Genes: SOTOND5_00826

3. L-Isoleucine:2-oxoglutarate aminotransferase (MNXR31743_i), EC 2.6.1.42, 2.6.1.67
   2-oxoglutarate + L-isoleucine zwitterion <-> (S)-3-methyl-2-oxovalerate + L-glutamate  (intracellular)
   Genes: SOTOND5_00826